Tryptophan metabolism in Lactobacillus acidophilus
Subsystem of Lactobacillus acidophilus strain WG-LB-IV (Tjmoutinho/Lactobacillus), a genome-scale metabolic model of Lactobacillus acidophilus. It holds 5 reactions and 2 genes.
The model file names no subsystems; reactions are grouped by the subsystem or pathway that their identifiers have in BiGG, VMH, KEGG or MetaCyc, so a group may be only a fragment of its pathway.

1. 5-Hydroxykynurenamine decarboxy-lyase, EC 4.1.1.28
   CO2 + 5-Hydroxykynurenamine <=> H+ + 5-Hydroxykynurenine  (cytosol)
   Genes: 1579__SBML_DOT&SBML_DOT__peg_._1725

2. L-Tryptophan decarboxy-lyase, EC 4.1.1.105, 4.1.1.28
   L-Tryptophan + H+ => CO2 + Tryptamine  (cytosol)
   Genes: 1579__SBML_DOT&SBML_DOT__peg_._1725

3. rxn03366, EC 1.2.1.-
   H2O + NADP + 5-(2'-Formylethyl)-4,6-dihydroxypicolinate <=> NADPH + 2 H+ + 5-(2'-Carboxyethyl)-4,6-dihydroxypicolinate  (cytosol)
   Genes: 1579__SBML_DOT&SBML_DOT__peg_._473

4. rxn03365, EC 1.2.1.-
   H2O + NAD + 5-(2'-Formylethyl)-4,6-dihydroxypicolinate <=> NADH + 2 H+ + 5-(2'-Carboxyethyl)-4,6-dihydroxypicolinate  (cytosol)
   Genes: 1579__SBML_DOT&SBML_DOT__peg_._473

5. 5-Hydroxy-L-tryptophan decarboxy-lyase, EC 4.1.1.28
   H+ + 5-Hydroxy-L-tryptophan <=> CO2 + Serotonin  (cytosol)
   Genes: 1579__SBML_DOT&SBML_DOT__peg_._1725